Mb_iAF692 (ankueken/concordant_complexes): Tyrosine Tryptophan and Phenylalanine Metabolism
Organism: an organism or community that the file does not name
32 reactions and 33 genes.

1. fructose bisphosphate oxidase
   D Fructose 1 6 bisphosphate + NAD+ -> 4 ketofructose 1 6 bisphosphate + H + Nicotinamide adenine dinucleotide reduced  (cytosol)
   Note: PROTEIN_ASSOCIATION:
PROTEIN_CLASS:

2. 4 ketofructose 1 6 bisphosphate phosphatase
   4 ketofructose 1 6 bisphosphate -> 4 5 diketo 6 deoxyfructose 1 phosphate + Phosphate  (cytosol)
   Note: PROTEIN_ASSOCIATION:
PROTEIN_CLASS:

3. 6 deoxy 5 ketofructose 1 phosphate synthase
   4 5 diketo 6 deoxyfructose 1 phosphate + H + Nicotinamide adenine dinucleotide reduced -> 6 deoxy 5 ketofructose 1 phosphate + NAD+  (cytosol)
   Note: PROTEIN_ASSOCIATION:
PROTEIN_CLASS:

4. 6 deoxy 5 ketofructose 1 phosphate reductase
   6 deoxy 5 ketofructose 1 phosphate + H + Nicotinamide adenine dinucleotide reduced <-> 6 deoxy 5 ketomannitol 1 phosphate + NAD+  (cytosol)
   Note: PROTEIN_ASSOCIATION:
PROTEIN_CLASS:

5. 6 deoxy 5 ketomannitol 1 phosphateL aspartate semialdehyde ligase
   L Aspartate 4 semialdehyde + 6 deoxy 5 ketomannitol 1 phosphate -> 3 7 dideoxy D threo hepto 2 amino 6 ulosonate + Glyceraldehyde 3 phosphate  (cytosol)
   Genes: MBd4071
   Note: PROTEIN_ASSOCIATION: AroX
PROTEIN_CLASS:

6. 3 7 dideoxy D threo hepto 2 6 diulosonate synthase
   3 7 dideoxy D threo hepto 2 amino 6 ulosonate + H2O + NAD+ -> 3 7 dideoxy D threo hepto 2 6 diulosonate + H + Nicotinamide adenine dinucleotide reduced + Ammonium  (cytosol)
   Genes: MBd4072
   Note: PROTEIN_ASSOCIATION: AroB2
PROTEIN_CLASS:

7. 3 dehydroquinate synthase
   3 7 dideoxy D threo hepto 2 6 diulosonate -> 3 Dehydroquinate  (cytosol)
   Genes: MBd4072
   Note: PROTEIN_ASSOCIATION: AroB2
PROTEIN_CLASS:

8. 3 dehydroquinate dehydratase
   3 Dehydroquinate <-> 3 Dehydroshikimate + H2O  (cytosol)
   Genes: MBd4073
   Note: PROTEIN_ASSOCIATION: AroD1
PROTEIN_CLASS: 4.2.1.10

9. shikimate dehydrogenase, EC 1.1.1.25, 1.1.1.282
   3 Dehydroshikimate + H + Nicotinamide adenine dinucleotide phosphate reduced <-> NADP+ + Shikimate  (cytosol)
   Genes: MBd4074
   Note: PROTEIN_ASSOCIATION: AroE
PROTEIN_CLASS: 1.1.1.25

10. shikimate kinase, EC 2.7.1.71
   ATP + Shikimate -> ADP + H + Shikimate 5 phosphate  (cytosol)
   Genes: MBd2307 or MBd2275
   Note: PROTEIN_ASSOCIATION: AroK
PROTEIN_CLASS: 2.7.1.71

11. 3 phosphoshikimate 1 carboxyvinyltransferase, EC 2.5.1.19
   Phosphoenolpyruvate + Shikimate 5 phosphate <-> 5 O 1 Carboxyvinyl 3 phosphoshikimate + Phosphate  (cytosol)
   Genes: MBd4061
   Note: PROTEIN_ASSOCIATION: AroA
PROTEIN_CLASS: 2.5.1.19

12. chorismate synthase, EC 4.2.3.5
   5 O 1 Carboxyvinyl 3 phosphoshikimate -> chorismate + Phosphate  (cytosol)
   Genes: MBd3540
   Note: PROTEIN_ASSOCIATION: AroC
PROTEIN_CLASS: 4.2.3.5

13. anthranilate synthase, EC 4.1.3.27
   chorismate + L Glutamine -> Anthranilate + L Glutamate + H + Pyruvate  (cytosol)
   Genes: MBd1427 and MBd1429
   Note: PROTEIN_ASSOCIATION: ( TrpE and TrpG )
PROTEIN_CLASS: 4.1.3.27

14. anthranilate phosphoribosyltransferase, EC 2.4.2.18
   Anthranilate + 5 Phospho alpha D ribose 1 diphosphate -> Diphosphate + N 5 Phospho D ribosyl anthranilate  (cytosol)
   Genes: MBd1425
   Note: PROTEIN_ASSOCIATION: TrpD
PROTEIN_CLASS: 2.4.2.18

15. phosphoribosylanthranilate isomerase irreversible, EC 5.3.1.24
   N 5 Phospho D ribosyl anthranilate -> 1 2 Carboxyphenylamino 1 deoxy D ribulose 5 phosphate  (cytosol)
   Genes: MBd1426
   Note: PROTEIN_ASSOCIATION: TrpF
PROTEIN_CLASS: 5.3.1.24

16. indole 3 glycerol phosphate synthase, EC 4.1.1.48
   1 2 Carboxyphenylamino 1 deoxy D ribulose 5 phosphate + H -> C 3 Indolyl glycerol 3 phosphate + CO2 + H2O  (cytosol)
   Genes: MBd1422
   Note: PROTEIN_ASSOCIATION: TrpC
PROTEIN_CLASS: 4.1.1.48

17. tryptophan synthase indoleglycerol phosphate, EC 4.2.1.20
   C 3 Indolyl glycerol 3 phosphate + L Serine -> Glyceraldehyde 3 phosphate + H2O + L Tryptophan  (cytosol)
   Genes: MBd1424 and (MBd1423 or MBd1534)
   Note: PROTEIN_ASSOCIATION: ( TrpA and TrpB )
PROTEIN_CLASS: 4.2.1.20

18. tryptophan transaminase, EC 2.6.1.27
   2 Oxoglutarate + L Tryptophan <-> L Glutamate + Indolepyruvate  (cytosol)
   Genes: MBd2323 or MBd2171 or MBd1820
   Note: PROTEIN_ASSOCIATION: ( AspB2 ) or ( AspB1 ) or ( TyrB )
PROTEIN_CLASS:

19. phenylalanine transaminase, EC 2.6.1.1, 2.6.1.5, 2.6.1.57
   2 Oxoglutarate + L Phenylalanine <-> L Glutamate + Phenylpyruvate  (cytosol)
   Genes: MBd2323 or MBd2171 or MBd1820
   Note: PROTEIN_ASSOCIATION: ( AspB2 ) or ( AspB1 ) or ( TyrB )
PROTEIN_CLASS: 2.6.1.58

20. tyrosine transaminase, EC 2.6.1.1, 2.6.1.5, 2.6.1.57
   2 Oxoglutarate + L Tyrosine <-> 3 4 Hydroxyphenyl pyruvate + L Glutamate  (cytosol)
   Genes: MBd2323 or MBd2171 or MBd1820
   Note: PROTEIN_ASSOCIATION: ( AspB2 ) or ( AspB1 ) or ( TyrB )
PROTEIN_CLASS: 2.6.1.5

21. indolepyruvate ferredoxin oxidoreductase hydroxyphenylpyvurate
   3 4 Hydroxyphenyl pyruvate + CoA + 2 ferredoxin oxidized 24Fe 4S <-> CO2 + 2 ferredoxin reduced 24Fe 4S + H + 4 Hydroxyphenylacetyl CoA  (cytosol)
   Genes: (MBd2740 and MBd2741) or (MBd0565 and MBd0566)
   Note: PROTEIN_ASSOCIATION: ( IorA2 and IorB2 ) or ( IorA1 and IorB1 )
PROTEIN_CLASS:

22. indolepyruvate ferredoxin oxidoreductase
   CoA + 2 ferredoxin oxidized 24Fe 4S + Indolepyruvate <-> CO2 + 2 ferredoxin reduced 24Fe 4S + H + S 2 indol 3 yl acetyl CoA  (cytosol)
   Genes: (MBd0565 and MBd0566) or (MBd2740 and MBd2741)
   Note: PROTEIN_ASSOCIATION: ( IorA1 and IorB1 ) or ( IorA2 and IorB2 )
PROTEIN_CLASS:

23. indolepyruvate ferredoxin oxidoreductase phenylpyvurate
   CoA + 2 ferredoxin oxidized 24Fe 4S + Phenylpyruvate <-> CO2 + 2 ferredoxin reduced 24Fe 4S + H + Phenylacetyl CoA  (cytosol)
   Genes: (MBd2398 and MBd2397 and MBd2396) or (MBd2740 and MBd2741) or (MBd0565 and MBd0566)
   Note: PROTEIN_ASSOCIATION: ( VorA and VorB and VorC ) or ( IorA2 and IorB2 ) or ( IorA1 and IorB1 )
PROTEIN_CLASS:

24. Tryptophanyl tRNA synthetase, EC 6.1.1.2
   ATP + tRNA Trp R + L Tryptophan -> AMP + Diphosphate + L Tryptophanyl tRNA Trp  (cytosol)
   Genes: MBd2533
   Note: PROTEIN_ASSOCIATION: TrpS
PROTEIN_CLASS: 6.1.1.2

25. tryptophan synthase indoleglycerol phosphate, EC 4.1.2.8, 4.2.1.20
   C 3 Indolyl glycerol 3 phosphate -> Glyceraldehyde 3 phosphate + Indole  (cytosol)
   Genes: MBd1424
   Note: PROTEIN_ASSOCIATION: TrpA
PROTEIN_CLASS: 4.2.1.20

26. tryptophan synthase indole, EC 4.2.1.122, 4.2.1.20
   Indole + L Serine -> H2O + L Tryptophan  (cytosol)
   Genes: MBd1423 or MBd1534
   Note: PROTEIN_ASSOCIATION: TrpB
PROTEIN_CLASS: 4.2.1.20

27. phenylacetate CoA ligase, EC 6.2.1.30
   ATP + CoA + Phenylacetic acid -> AMP + Phenylacetyl CoA + Diphosphate  (cytosol)
   Genes: MBd2742
   Note: PROTEIN_ASSOCIATION: PaaK
PROTEIN_CLASS: 6.2.1.30

28. phenylacetate CoA ligase hydroxyphenylacetate, EC 6.2.1.-
   4 Hydroxyphenylacetate + ATP + CoA -> AMP + 4 Hydroxyphenylacetyl CoA + Diphosphate  (cytosol)
   Genes: MBd2742
   Note: PROTEIN_ASSOCIATION: PaaK
PROTEIN_CLASS: 6.2.1.30

29. phenylacetate CoA ligase indoleacetate
   ATP + CoA + Indole 3 acetate -> AMP + S 2 indol 3 yl acetyl CoA + Diphosphate  (cytosol)
   Genes: MBd2742
   Note: PROTEIN_ASSOCIATION: PaaK
PROTEIN_CLASS: 6.2.1.30

30. Phenylalanyl tRNA synthetase, EC 6.1.1.20
   ATP + L Phenylalanine + tRNA Phe R -> AMP + L Phenylalanyl tRNA Phe + Diphosphate  (cytosol)
   Genes: (MBd2534 and MBd1160) or (MBd4410 and MBd1160)
   Note: PROTEIN_ASSOCIATION: ( PheS and PheT ) or ( PheRS and PheT )
PROTEIN_CLASS: 6.1.1.20

31. prephenate dehydratase, EC 4.2.1.51, 4.2.1.91
   H + Prephenate -> CO2 + H2O + Phenylpyruvate  (cytosol)
   Genes: MBd2844
   Note: PROTEIN_ASSOCIATION: PheA
PROTEIN_CLASS: 4.2.1.51

32. tyrosyl tRNA synthetase, EC 6.1.1.1
   ATP + tRNA Tyr R + L Tyrosine -> AMP + Diphosphate + L Tyrosyl tRNA Tyr  (cytosol)
   Genes: MBd1034
   Note: PROTEIN_ASSOCIATION: TyrS
PROTEIN_CLASS: 6.1.1.1